# Cardiolipin Biosynthesis CL(i-12:0/14:0/a-15:0/i-17:0) (SMP0231085)

Organism: Homo sapiens
Category: Metabolite Pathway / Metabolic

## Description
Cardiolipin (CL) is an important component of the inner mitochondrial membrane where it constitutes about 20% of the total lipid composition. It is essential for the optimal function of numerous enzymes that are involved in mitochondrial energy metabolism (Wikipedia). Cardiolipin biosynthesis occurs mainly in the mitochondria, but there also exists an alternative synthesis route for CDP-diacylglycerol that takes place in the endoplasmic reticulum. This second route may supplement this pathway. All membrane-localized enzymes are coloured dark green in the image. First, dihydroxyacetone phosphate (or glycerone phosphate) from glycolysis is used by the cytosolic enzyme glycerol-3-phosphate dehydrogenase [NAD(+)] to synthesize sn-glycerol 3-phosphate. Second, the mitochondrial outer membrane enzyme glycerol-3-phosphate acyltransferase esterifies an acyl-group to the sn-1 position of sn-glycerol 3-phosphate to form 1-acyl-sn-glycerol 3-phosphate (lysophosphatidic acid or LPA). Third, the enzyme 1-acyl-sn-glycerol-3-phosphate acyltransferase converts LPA into phosphatidic acid (PA or 1,2-diacyl-sn-glycerol 3-phosphate) by esterifying an acyl-group to the sn-2 position of the glycerol backbone. PA is then transferred to the inner mitochondrial membrane to continue cardiolipin synthesis. Fourth, magnesium-dependent phosphatidate cytidylyltransferase catalyzes the conversion of PA into CDP-diacylglycerol. Fifth, CDP-diacylglycerol--glycerol-3-phosphate 3-phosphatidyltransferase synthesizes phosphatidylglycerophosphate (PGP). Sixth, phosphatidylglycerophosphatase and protein-tyrosine phosphatase dephosphorylates PGP to form phosphatidylglycerol (PG). Last, cardiolipin synthase catalyzes the synthesis of cardiolipin by transferring a phosphatidyl group from a second CDP-diacylglycerol to PG. It requires a divalent metal cation cofactor.

## Reactions among these elements
1. Dihydroxyacetone phosphate + NADH => Glycerol 3-phosphate + NAD; catalysed by Glycerol-3-phosphate dehydrogenase [NAD(+)], cytoplasmic (GPD1)
2. Isododecanoyl-CoA + Glycerol 3-phosphate => Coenzyme A + LysoPA(i-12:0/0:0); catalysed by Glycerol-3-phosphate acyltransferase (GPAM)

## Proteins
Glycerol-3-phosphate dehydrogenase [NAD(+)], cytoplasmic (GPD1, P21695); 1-Acyl-sn-glycerol-3-phosphate acyltransferase epsilon (AGPAT5, Q9NUQ2); Phosphatidate cytidylyltransferase 2 (CDS2, O95674); CDP-diacylglycerol--glycerol-3-phosphate 3-phosphatidyltransferase, mitochondrial (PGS1, Q32NB8); Phosphatidylglycerophosphatase and protein-tyrosine phosphatase 1 (PTPMT1, Q8WUK0); Cardiolipin synthase (CRLS1, Q9UJA2); Glycerol-3-phosphate acyltransferase

## Genes in the diagram
GPAM

## Metabolites
CDP-DG(a-15:0/i-17:0); Coenzyme A; Cytidine monophosphate; Cytidine triphosphate; Dihydroxyacetone phosphate; Glycerol 3-phosphate; Hydrogen Ion; Isododecanoyl-CoA; LysoPA(i-12:0/0:0); NAD; NADH; PG(16:0/16:0); Phosphate; Pyrophosphate; Tetradecanoyl-CoA ; Water

## References
PMID 16678169, PMID 21173190, PMID 22409430, PMID 18238778, PMID 24549054, PMID 7772607, PMID 14702039, PMID 17974005